glucosylglycerol biosynthesis in an organism or community that the file does not name
Subsystem of C_comes_ATCC27758 (cumbof/muODE), a genome-scale metabolic model of an organism or community that the file does not name. It holds 8 reactions and 3 genes.

1. sn-Glycerol-3-phosphate:NAD+ 2-oxidoreductase, EC 1.1.1.94
   H+ + NADH + Glycerone-phosphate -> NAD + Glycerol-3-phosphate  (cytosol)
   Genes: NZ_DS499525_1_3

2. sn-Glycerol-3-phosphate:NADP+ 2-oxidoreductase, EC 1.1.1.94
   H+ + NADPH + Glycerone-phosphate -> NADP + Glycerol-3-phosphate  (cytosol)
   Genes: NZ_DS499525_1_3

3. ATP:alpha-D-glucose-1-phosphate adenylyltransferase, EC 2.7.7.27
   ATP + Glucose-1-phosphate <-> PPi + ADPglucose  (cytosol)
   Genes: NZ_DS499510_1_66

4. alpha-D-Glucose 1-phosphate 1,6-phosphomutase, EC 5.4.2.2
   Glucose-1-phosphate <-> D-glucose-6-phosphate  (cytosol)
   Genes: NZ_DS499514_1_26

5. D-Ribose 1,5-phosphomutase, EC 5.4.2.2
   Ribose 1-phosphate <-> ribose-5-phosphate  (cytosol)
   Genes: NZ_DS499514_1_26

6. alpha-D-Hexose 1-phosphate 1,6-phosphomutase, EC 5.4.2.2
   alpha-D-Hexose 1-phosphate <-> alpha-D-Hexose 6-phosphate  (cytosol)
   Genes: NZ_DS499514_1_26

7. alpha-D-glucose 1,6-phosphomutase, EC 5.4.2.2
   Glucose-1-phosphate <-> beta-D-Glucose 6-phosphate  (cytosol)
   Genes: NZ_DS499514_1_26

8. D-Ribose 1,5-phosphomutase, EC 5.4.2.2
   Ribose 1-phosphate <-> alpha-D-Ribose 5-phosphate  (cytosol)
   Genes: NZ_DS499514_1_26